KBase model GCF_000145235.1: genome-scale metabolic model of Micromonospora aurantiaca ATCC 27029

The model has 1228 reactions, 1102 metabolites and 1058 genes. Metabolites by compartment: cytosol 1020, extracellular space 82.
The model file names no subsystems; reactions are grouped by the subsystem or pathway that their identifiers have in BiGG, VMH, KEGG or MetaCyc, so a group may be only a fragment of its pathway.

Subsystems (reactions, genes):
- Reactions with no subsystem: 234, 293
- Glycerophospholipid metabolism: 90, 20
- Exchange and demand reactions: 84, 0
- Purine metabolism: 54, 53
- Transport: 54, 73
- Pyrimidine metabolism: 45, 39
- Fatty acid biosynthesis: 37, 74
- Transport, Inner Membrane: 26, 54
- Arginine and proline metabolism: 26, 30
- Porphyrin and chlorophyll metabolism: 26, 19
- Valine, leucine and isoleucine degradation: 24, 42
- Glycine, serine and threonine metabolism: 21, 30
- Phenylalanine, tyrosine and tryptophan biosynthesis: 19, 23
- Fatty acid elongation: 18, 21
- Alanine, aspartate and glutamate metabolism: 17, 30
- Pentose phosphate pathway: 17, 23
- Glycolysis / Gluconeogenesis: 16, 35
- Histidine metabolism: 16, 25
- Lipopolysaccharide biosynthesis: 16, 1
- Nicotinate and nicotinamide metabolism: 14, 12
- Folate biosynthesis: 13, 10
- Terpenoid backbone biosynthesis: 13, 12
- Cysteine and methionine metabolism: 13, 15
- Ubiquinone and other terpenoid-quinone biosynthesis: 13, 13
- Inorganic Ion Transport and Metabolism: 11, 16
- Pantothenate and CoA biosynthesis: 11, 9
- Pentose and glucuronate interconversions: 11, 10
- Pyruvate metabolism: 10, 12
- Valine, leucine and isoleucine biosynthesis: 10, 9
- Phenylalanine metabolism: 10, 14
- Amino sugar and nucleotide sugar metabolism: 10, 19
- Lipopolysaccharide Biosynthesis / Recycling: 10, 0
- Starch and sucrose metabolism: 9, 21
- Oxidative Phosphorylation: 9, 24
- Riboflavin metabolism: 9, 8
- Lysine biosynthesis: 9, 7
- Vitamin B6 metabolism: 9, 12
- Citrate cycle (TCA cycle): 8, 9
- Tryptophan metabolism: 8, 7
- Galactose metabolism: 8, 11
- Peptidoglycan biosynthesis: 7, 7
- Propanoate metabolism: 7, 6
- One carbon pool by folate: 7, 11
- Fatty Acid Degradation: 7, 28
- Glyoxylate and dicarboxylate metabolism: 7, 19
- Streptomycin biosynthesis: 6, 13
- beta-Alanine metabolism: 6, 22
- Thiamine metabolism: 6, 5
- Cofactor and Prosthetic Group Biosynthesis: 5, 9
- Alternate Carbon Metabolism: 5, 7
- Nitrogen metabolism: 5, 9
- Lysine degradation: 5, 14
- Carotenoid biosynthesis: 3, 1
- Methane metabolism: 3, 3
- Taurine and hypotaurine metabolism: 3, 3
- Inositol phosphate metabolism: 3, 6
- Carbon fixation in photosynthetic organisms: 3, 6
- Sulfur metabolism: 3, 2
- Synthesis and degradation of ketone bodies: 3, 6
- D-Glutamine and D-glutamate metabolism: 3, 2
- Glutathione metabolism: 3, 9
- Biotin metabolism: 3, 4
- Glycerolipid metabolism: 3, 15
- superpathway of chorismate metabolism: 2, 2
- Ascorbate and aldarate metabolism: 2, 1
- Transport, Outer Membrane Porin: 2, 3
- Citric Acid Cycle: 2, 4
- Lipid A-core biosynthesis (E. coli K-12): 2, 1
- Fructose and mannose metabolism: 2, 2
- adenosylcobalamin biosynthesis II (aerobic): 2, 2
- D-Alanine metabolism: 2, 1
- aerobic respiration I (cytochrome c): 2, 6
- long-chain fatty acid activation: 2, 21
- Biosynthesis of siderophore group nonribosomal peptides: 1, 1
- Benzoate degradation: 1, 3
- Cysteine Metabolism: 1, 2
- (aminomethyl)phosphonate degradation: 1, 1
- Methionine Metabolism: 1, 1
- Amino acids and related molecules: 1, 1
- Transport, Vacuolar: 1, 0
- Purine and Pyrimidine Biosynthesis: 1, 1
- Transport, extracellular: 1, 1
- Cyanoamino acid metabolism: 1, 1
- Butirosin and neomycin biosynthesis: 1, 1
- Teichoic acid biosynthesis: 1, 2
- superpathway of phospholipid biosynthesis I (bacteria): 1, 1
- Peptidoglycan Metabolism: 1, 3
- choline-O-sulfate degradation: 1, 1
- Oxidoreduction of electron transfer metabolites: 1, 26
- Alanine and Aspartate Metabolism: 1, 1
- Lipids: 1, 4
- heterolactic fermentation: 1, 2
- ATP biosynthesis: 1, 6
- Butanoate metabolism: 1, 23
- Tyrosine metabolism: 1, 1
- acetoin degradation: 1, 4
- ophiobolin F biosynthesis: 1, 2
- Quinone Biosynthesis: 1, 2
- Selenocompound metabolism: 1, 1
- pyruvate fermentation to hexanol (engineered): 1, 4
- Valine, leucine, and isoleucine metabolism: 1, 5
- Central Metabolism: 1, 2
- Carbon fixation pathways in prokaryotes: 1, 4
- Channel-type facilitator: 1, 4
- trehalose biosynthesis I: 1, 2
- Nucleotide Metabolism: 1, 2
- arsenic detoxification (mammals): 1, 1
- superpathway of histidine, purine, and pyrimidine biosynthesis: 1, 1
- sedoheptulose bisphosphate bypass: 1, 1
- Alternate Carbon: 1, 2
- pentose phosphate pathway (oxidative branch) I: 1, 1
- Fatty acid activation: 1, 21
- Fatty acid synthesis: 1, 0
- Toluene degradation: 1, 0
- Threonine and Lysine Metabolism: 1, 0
- L-lysine biosynthesis I: 1, 0
- D-arabinose degradation II: 1, 0

Biomass reaction GramNegativeBiomass auto biomass: 35.5403 H2O + 40.1102 ATP + 0.00309647 NAD + 0.00309647 NADP + 0.00309647 CoA + 0.00309647 FAD + 0.00309647 Pyridoxal phosphate + 0.00309647 S-Adenosyl-L-methionine + 0.219088 L-Glutamate + 0.00309647 Heme + 0.00309647 Mn2+ + 0.50987 Glycine + 0.00309647 Zn2+ + 0.427934 L-Alanine + 0.135407 GTP + 0.285438 L-Lysine + 0.200831 L-Aspartate + 0.00309647 GSH + 0.00309647 Sulfate + 0.246697 L-Arginine + 0.0841036 CTP + 0.219088 L-Glutamine + 0.179456 L-Serine + 0.00309647 TPP + 0.00309647 Cu2+ + 0.127801 L-Methionine + 0.0908319 UTP + 0.00309647 Ca2+ + 0.0472019 L-Tryptophan + 0.154519 L-Phenylalanine + 0.120677 L-Tyrosine + 0.0761465 L-Cysteine + 0.00309647 Tetrahydrofolate + 0.00309647 Cl- + 0.375389 L-Leucine + 0.00871319 dATP + 0.00309647 Putrescine + 0.0792636 L-Histidine + 0.184355 L-Proline + 0.200831 L-Asparagine + 0.00309647 Co2+ + 0.352233 L-Valine + 0.211073 L-Threonine + 0.00309647 Calomide + 0.00309647 10-Formyltetrahydrofolate + 0.00309647 K+ + 0.00309647 Riboflavin + 0.0233206 dGTP + 0.00309647 Mg + 0.00309647 Spermidine + 0.241799 L-Isoleucine + 0.00309647 5-Methyltetrahydrofolate + 0.0233206 dCTP + 0.00871319 TTP + 0.00309647 Siroheme + 0.0250106 Bactoprenyl diphosphate + 0.00309647 Fe2+ + 0.00309647 fe3 + 0.00309647 ACP + 0.00309647 2-Demethylmenaquinone 8 + 0.0250106 core oligosaccharide lipid A + 0.00309647 Menaquinone 8 + 0.010648 phosphatidylethanolamine dioctadecanoyl + 0.010648 Phosphatidylglycerol dioctadecanoyl + 0.00309647 Ubiquinone-8 + 0.0250106 Peptidoglycan polymer (n subunits) + 0.010648 Diisoheptadecanoylphosphatidylethanolamine + 0.010648 Dianteisoheptadecanoylphosphatidylethanolamine + 0.010648 Diisoheptadecanoylphosphatidylglycerol + 0.010648 Dianteisoheptadecanoylphosphatidylglycerol + 0.010648 Stearoylcardiolipin (B. subtilis) + 0.010648 Isoheptadecanoylcardiolipin (B. subtilis) + 0.010648 Anteisoheptadecanoylcardiolipin (B. subtilis) + Protein biosynthesis + DNA replication + RNA transcription => 40 ADP + 39.9969 Phosphate + 0.484586 PPi + 40 H+ + 0.00309647 Dimethylbenzimidazole + 0.00309647 Cobinamide + Biomass + 0.00309647 apo-ACP + 0.0250106 Peptidoglycan polymer (n-1 subunits)